Transport, extracellular in Streptococcus mitis NCTC 12261
Subsystem of AGORA 1.03 Streptococcus mitis NCTC 12261, a genome-scale metabolic model of Streptococcus mitis NCTC 12261. It holds 153 reactions and 89 genes.

- 2-Demethylmenaquinone 8 [extracellular space] + ATP [cytosol] + H2O [cytosol] → 2-Demethylmenaquinone 8 [cytosol] + ADP [cytosol] + H+ [cytosol] + phosphate [cytosol]. 2-Demethylmenaquinone 8 uptake via ABC transporter, no gene assigned.
- 2-Oxobutanoate [extracellular space] + H+ [extracellular space] ⇌ 2-Oxobutanoate [cytosol] + H+ [cytosol]. 2-Oxobutanoate transport via proton symport, reversible, no gene assigned.
- L-dopa [extracellular space] + H+ [extracellular space] → L-dopa [cytosol] + H+ [cytosol]. L-Dopa transport in via proton symport, no gene assigned.
- 5-hydroxy-L-tryptophan [extracellular space] + H+ [extracellular space] → 5-hydroxy-L-tryptophan [cytosol] + H+ [cytosol]. L-Dopa transport in via proton symport, no gene assigned.
- acetaldehyde [extracellular space] ⇌ acetaldehyde [cytosol]. Acetaldehyde Reversible Transport, no gene assigned.
- N-acetyl-D-glucosamine [extracellular space] + H+ [extracellular space] ⇌ N-acetyl-D-glucosamine [cytosol] + H+ [cytosol]. acgam[c] transport via proton symport, no gene assigned.
- N-acetyl-D-glucosamine [extracellular space] + Phosphoenolpyruvate [cytosol] → N-acetyl-D-glucosamine 6-phosphate(2-) [cytosol] + pyruvate [cytosol]. N-Acetyl-D-glucosamine transport via PEP:Pyr PTS, encoded by g.510.peg.162 and unknown gene and g.510.peg.568 and g.510.peg.568.
- acetate [extracellular space] + H+ [extracellular space] ⇌ acetate [cytosol] + H+ [cytosol]. Acetate Reversible Transport via Proton Symport, no gene assigned.
- Adenine [extracellular space] + H+ [extracellular space] ⇌ Adenine [cytosol] + H+ [cytosol]. adenine transport in via proton symport, reversible, no gene assigned.
- Adenosine [extracellular space] + H+ [extracellular space] ⇌ Adenosine [cytosol] + H+ [cytosol]. Adenosine Transport Cnt3, no gene assigned.
- Adenosylcobalamin [extracellular space] + ATP [cytosol] + H2O [cytosol] → Adenosylcobalamin [cytosol] + ADP [cytosol] + H+ [cytosol] + phosphate [cytosol]. Adenosylcobalamin transport via ABC system, encoded by g.510.peg.2021 and g.510.peg.2037 and g.510.peg.2014.
- L-alanyl-L-aspartate [extracellular space] + ATP [cytosol] + H2O [cytosol] → ADP [cytosol] + L-alanyl-L-aspartate [cytosol] + H+ [cytosol] + phosphate [cytosol]. L-alanyl-L-aspartate transport via ABC system, encoded by g.510.peg.562 or g.510.peg.160 or g.510.peg.26 or (g.510.peg.829 or g.510.peg.1875 or g.510.peg.1106 or g.510.peg.477 or g.510.peg.1731).
- L-alanyl-L-glutamine [extracellular space] + ATP [cytosol] + H2O [cytosol] → ADP [cytosol] + L-alanyl-L-glutamine [cytosol] + H+ [cytosol] + phosphate [cytosol]. L-alanyl-L-glutamine transport via ABC system, encoded by g.510.peg.562 or g.510.peg.160 or g.510.peg.26 or (g.510.peg.1106 or g.510.peg.1875 or g.510.peg.829 or g.510.peg.1731 or g.510.peg.477).
- L-alanyl-L-glutamate [extracellular space] + ATP [cytosol] + H2O [cytosol] → ADP [cytosol] + L-alanyl-L-glutamate [cytosol] + H+ [cytosol] + phosphate [cytosol]. L-alanyl-L-glutamate transport via ABC system, encoded by g.510.peg.562 or g.510.peg.160 or g.510.peg.26 or (g.510.peg.1106 or g.510.peg.1875 or g.510.peg.829 or g.510.peg.1731 or g.510.peg.477).
- L-alanylglycine [extracellular space] + ATP [cytosol] + H2O [cytosol] → ADP [cytosol] + L-alanylglycine [cytosol] + H+ [cytosol] + phosphate [cytosol]. L-alanylglycine transport via ABC system, encoded by g.510.peg.562 or g.510.peg.160 or g.510.peg.26 or (g.510.peg.829 or g.510.peg.1875 or g.510.peg.1106 or g.510.peg.477 or g.510.peg.1731).
- L-alanyl-L-histidine [extracellular space] + ATP [cytosol] + H2O [cytosol] → ADP [cytosol] + L-alanyl-L-histidine [cytosol] + H+ [cytosol] + phosphate [cytosol]. L-alanyl-L-histidine transport via ABC system, encoded by g.510.peg.562 or g.510.peg.160 or g.510.peg.26 or (g.510.peg.1106 or g.510.peg.829 or g.510.peg.1875 or g.510.peg.1731 or g.510.peg.477).
- L-alanyl-L-leucine [extracellular space] + ATP [cytosol] + H2O [cytosol] → ADP [cytosol] + L-alanyl-L-leucine [cytosol] + H+ [cytosol] + phosphate [cytosol]. L-alanyl-L-leucine transport via ABC system, encoded by g.510.peg.562 or g.510.peg.160 or g.510.peg.26 or (g.510.peg.1731 or g.510.peg.477 or g.510.peg.1106 or g.510.peg.1875 or g.510.peg.829).
- L-alanyl-L-threonine [extracellular space] + ATP [cytosol] + H2O [cytosol] → ADP [cytosol] + L-alanyl-L-threonine [cytosol] + H+ [cytosol] + phosphate [cytosol]. L-alanyl-L-threonine transport via ABC system, encoded by g.510.peg.562 or g.510.peg.160 or g.510.peg.26 or (g.510.peg.1731 or g.510.peg.477 or g.510.peg.1106 or g.510.peg.829 or g.510.peg.1875).
- L-alanine [extracellular space] + H+ [extracellular space] ⇌ L-alanine [cytosol] + H+ [cytosol]. L-Alanine Reversible Transport via Proton Symport, no gene assigned.
- Arbutin [extracellular space] + Phosphoenolpyruvate [cytosol] → Arbutin 6-phosphate [cytosol] + pyruvate [cytosol]. arbutin transport via PEP:Pyr PTS, encoded by unknown gene and g.510.peg.162 and unknown genes.
- L-arabinose [extracellular space] + ATP [cytosol] + H2O [cytosol] → ADP [cytosol] + L-arabinose [cytosol] + H+ [cytosol] + phosphate [cytosol]. L-arabinose transport via ABC system (EC 3.6.3.17), encoded by ((g.510.peg.2152 or g.510.peg.262) and (g.510.peg.211 or g.510.peg.2059 or g.510.peg.692) and (g.510.peg.2159 or g.510.peg.1186 or g.510.peg.398 or g.510.peg.659)) or g.510.peg.1044.
- L-argininium(1+) [extracellular space] + H+ [extracellular space] → L-argininium(1+) [cytosol] + H+ [cytosol]. L arginine transport in via proton symport, encoded by unknown gene.
- L-asparagine [extracellular space] + H+ [extracellular space] ⇌ L-asparagine [cytosol] + H+ [cytosol]. L-asparagine reversible transport via proton symport, no gene assigned.
- L-aspartate(1-) [extracellular space] + H+ [extracellular space] ⇌ L-aspartate(1-) [cytosol] + H+ [cytosol]. L-aspartate reversible transport via proton symport, no gene assigned.
- ATP [cytosol] + Biotin [extracellular space] + H2O [cytosol] → ADP [cytosol] + Biotin [cytosol] + H+ [cytosol] + phosphate [cytosol]. Biotin transport via ABC system, encoded by g.510.peg.1590.
- calcium(2+) [extracellular space] + H+ [cytosol] → calcium(2+) [cytosol] + H+ [extracellular space]. Calcium transport via proton antiport, irreversible, encoded by unknown gene.
- ATP [cytosol] + Cob(I)alamin [extracellular space] + H2O [cytosol] → ADP [cytosol] + Cob(I)alamin [cytosol] + H+ [cytosol] + phosphate [cytosol]. Cob(1)alamin transport via ABC system (EC 3.6.3.33), encoded by g.510.peg.2014 and g.510.peg.2021 and g.510.peg.2037 and unknown gene.
- ATP [cytosol] + Cob(II)alamin [extracellular space] + H2O [cytosol] → ADP [cytosol] + Cob(II)alamin [cytosol] + H+ [cytosol] + phosphate [cytosol]. Cob(II)alamin transport via ABC system, encoded by g.510.peg.2014 and g.510.peg.2021 and g.510.peg.2037.
- ATP [cytosol] + Cadmium [cytosol] + H2O [cytosol] → ADP [cytosol] + Cadmium [extracellular space] + H+ [cytosol] + phosphate [cytosol]. cadmium transport out via ABC system (EC 3.6.3.3, 3.6.3.46), encoded by g.510.peg.1340 or g.510.peg.201.
- Cadmium [cytosol] + H+ [extracellular space] + potassium [extracellular space] ⇌ Cadmium [extracellular space] + H+ [cytosol] + potassium [cytosol]. cadmium transport out via antiport, reversible, encoded by g.510.peg.2137.
- potassium [extracellular space] ⇌ potassium [cytosol]. potassium transport via uniport reversible (facilitated diffusion), encoded by g.510.peg.971.
- H+ [extracellular space] + potassium [cytosol] → H+ [cytosol] + potassium [extracellular space]. potassium proton antiporter irreversible, encoded by (g.510.peg.810 or g.510.peg.471 or g.510.peg.384) or (g.510.peg.122 or g.510.peg.347 or g.510.peg.1781).
- H+ [extracellular space] + potassium [extracellular space] + Zinc [cytosol] ⇌ H+ [cytosol] + potassium [cytosol] + Zinc [extracellular space]. Zinc transport out via antiport, encoded by g.510.peg.2137.
- ATP [cytosol] + L-cysteinylglycine [extracellular space] + H2O [cytosol] → ADP [cytosol] + L-cysteinylglycine [cytosol] + H+ [cytosol] + phosphate [cytosol]. L-cysteinylglycine transport via ABC system, encoded by g.510.peg.562 or g.510.peg.160 or g.510.peg.26 or (g.510.peg.829 or g.510.peg.1875 or g.510.peg.1106 or g.510.peg.477 or g.510.peg.1731).
- CO2 [extracellular space] ⇌ CO2 [cytosol]. CO2 Transporter via Diffusion, encoded by unknown gene.
- Co2+ [cytosol] ⇌ Co2+ [extracellular space]. cobalt transport in/out via permease (no H+), encoded by g.510.peg.517 or g.510.peg.729 or g.510.peg.831.
- cytosine [extracellular space] + H+ [extracellular space] → cytosine [cytosol] + H+ [cytosol]. cytosine transport in via proton symport, no gene assigned.
- ATP [cytosol] + L-cysteine [extracellular space] + H2O [cytosol] → ADP [cytosol] + L-cysteine [cytosol] + H+ [cytosol] + phosphate [cytosol]. L-cysteine transport via ABC system (EC 3.6.3.21), encoded by g.510.peg.1068.
- Cytidine [extracellular space] + H+ [extracellular space] ⇌ Cytidine [cytosol] + H+ [cytosol]. Cytidine Transport in via Proton Symport, Reversible, no gene assigned.
- Diacetyl [cytosol] + H+ [extracellular space] → Diacetyl [extracellular space] + H+ [cytosol]. diacetyl transport out via proton antiport, no gene assigned.
- 2-deoxyadenosine [extracellular space] + H+ [extracellular space] ⇌ 2-deoxyadenosine [cytosol] + H+ [cytosol]. deoxyadenosine transport in via proton symport reversible, no gene assigned.
- meso-2,6-Diaminoheptanedioate [extracellular space] + ATP [cytosol] + H2O [cytosol] → meso-2,6-Diaminoheptanedioate [cytosol] + ADP [cytosol] + H+ [cytosol] + phosphate [cytosol]. M-diaminopimelic acid ABC transport, encoded by unknown gene.
- Deoxycytidine [extracellular space] + H+ [extracellular space] ⇌ Deoxycytidine [cytosol] + H+ [cytosol]. deoxycytidine transport in via proton symport reversible, no gene assigned.
- Deoxyguanosine [extracellular space] + H+ [extracellular space] ⇌ Deoxyguanosine [cytosol] + H+ [cytosol]. Deoxyguanosine transport via proton symport reversible, no gene assigned.
- dopaminium(1+) [cytosol] + H+ [cytosol] → dopaminium(1+) [extracellular space] + H+ [extracellular space]. Dopamine transport out via proton symport, no gene assigned.
- ATP [cytosol] + 2-deoxy-D-ribose [extracellular space] + H2O [cytosol] → ADP [cytosol] + 2-deoxy-D-ribose [cytosol] + H+ [cytosol] + phosphate [cytosol]. Deoxyribose transport via ABC system, encoded by g.510.peg.228 and unknown gene and g.510.peg.759 and g.510.peg.141.
- ethanol [extracellular space] ⇌ ethanol [cytosol]. Ethanol Reversible Transport, no gene assigned.
- ATP [cytosol] + Fe2+ [extracellular space] + H2O [cytosol] → ADP [cytosol] + Fe2+ [cytosol] + H+ [cytosol] + phosphate [cytosol]. iron (II) transport via ABC system, no gene assigned.
- 2 Fe2+ + H+ + NAD+ ⇌ 2 Fe3+ + NADH in the cytosol. Fe2 NAD oxidoreductase, encoded by g.510.peg.1559.
- ATP [cytosol] + Fe3+ [extracellular space] + H2O [cytosol] → ADP [cytosol] + Fe3+ [cytosol] + H+ [cytosol] + phosphate [cytosol]. iron (III) transport via ABC system (EC 3.6.3.30), encoded by unknown gene.
- Folate [extracellular space] + H+ [extracellular space] ⇌ Folate [cytosol] + H+ [cytosol]. Folate transport via proton simport, encoded by unknown gene.
- Formate [extracellular space] + H+ [extracellular space] ⇌ Formate [cytosol] + H+ [cytosol]. formate transport in via proton symport, no gene assigned.
- D-Fructose [extracellular space] + Phosphoenolpyruvate [cytosol] → D-Fructose 1-phosphate [cytosol] + pyruvate [cytosol]. D-fructose transport via PEP:Pyr PTS, encoded by g.510.peg.1193 and unknown gene and g.510.peg.1193 and g.510.peg.162 and g.510.peg.1193.
- D-Fructose [extracellular space] + H+ [extracellular space] ⇌ D-Fructose [cytosol] + H+ [cytosol]. D-fructose transport in via proton symport reversible, no gene assigned.
- galactitol [extracellular space] + Phosphoenolpyruvate [cytosol] → Galactitol 1-phosphate [cytosol] + pyruvate [cytosol]. Galactitol transport via PEP:Pyr PTS, encoded by unknown genes and g.510.peg.162 and unknown gene and g.510.peg.1597.
- ATP [cytosol] + D-Galactose [extracellular space] + H2O [cytosol] → ADP [cytosol] + D-Galactose [cytosol] + H+ [cytosol] + phosphate [cytosol]. D-galactose transport via ABC system (EC 3.6.3.17), no gene assigned.
- D-Glucosamine [extracellular space] + Phosphoenolpyruvate [cytosol] → D-Glucosamine 6-phosphate [cytosol] + pyruvate [cytosol]. D-glucosamine transport via PEP:Pyr PTS, encoded by g.510.peg.162 and unknown gene.
- glycolaldehyde [extracellular space] ⇌ glycolaldehyde [cytosol]. Glycoaldehydye reversible transport, no gene assigned.
- ATP [cytosol] + D-glucose [extracellular space] + H2O [cytosol] → ADP [cytosol] + D-glucose [cytosol] + H+ [cytosol] + phosphate [cytosol]. D-glucose transport via ABC system (EC 3.6.3.17), encoded by ((g.510.peg.2152 or g.510.peg.262) and (g.510.peg.2059 or g.510.peg.692 or g.510.peg.211) and (g.510.peg.659 or g.510.peg.398 or g.510.peg.2159 or g.510.peg.1186)) or g.510.peg.1044.
- D-glucose [extracellular space] + Phosphoenolpyruvate [cytosol] → D-Glucose 6-phosphate [cytosol] + pyruvate [cytosol]. D-glucose transport via PEP:Pyr PTS, encoded by unknown genes and g.510.peg.162 and unknown gene) or (g.510.peg.909 and g.510.peg.909).
- ATP [cytosol] + L-glutamine [extracellular space] + H2O [cytosol] → ADP [cytosol] + L-glutamine [cytosol] + H+ [cytosol] + phosphate [cytosol]. L-glutamine transport via ABC system (EC 3.6.3.21), encoded by g.510.peg.670 and unknown gene and g.510.peg.670.
- L-glutamine [extracellular space] + H+ [extracellular space] ⇌ L-glutamine [cytosol] + H+ [cytosol]. L-glutamine reversible transport via proton symport, no gene assigned.
- L-glutamate(1-) [extracellular space] + H+ [extracellular space] ⇌ L-glutamate(1-) [cytosol] + H+ [cytosol]. L-glutamate transport via proton symport, reversible, no gene assigned.
- ATP [cytosol] + Glycyl-L-asparagine [extracellular space] + H2O [cytosol] → ADP [cytosol] + Glycyl-L-asparagine [cytosol] + H+ [cytosol] + phosphate [cytosol]. Glycyl-L-asparagine transport via ABC system, encoded by g.510.peg.562 or g.510.peg.160 or g.510.peg.26 or (g.510.peg.1875 or g.510.peg.829 or g.510.peg.1106 or g.510.peg.477 or g.510.peg.1731).
- ATP [cytosol] + Glycyl-L-aspartate [extracellular space] + H2O [cytosol] → ADP [cytosol] + Glycyl-L-aspartate [cytosol] + H+ [cytosol] + phosphate [cytosol]. Glycyl-L-aspartate transport via ABC system, encoded by g.510.peg.562 or g.510.peg.160 or g.510.peg.26 or (g.510.peg.1875 or g.510.peg.829 or g.510.peg.1106 or g.510.peg.477 or g.510.peg.1731).
- ATP [cytosol] + Gly-Cys [extracellular space] + H2O [cytosol] → ADP [cytosol] + Gly-Cys [cytosol] + H+ [cytosol] + phosphate [cytosol]. Gly-Cys ABC transporter, encoded by g.510.peg.562 or g.510.peg.160 or g.510.peg.26 or (g.510.peg.1875 or g.510.peg.829 or g.510.peg.1106 or g.510.peg.477 or g.510.peg.1731).
- Glycerol [cytosol] ⇌ Glycerol [extracellular space]. Glycerol Transport via Channel, encoded by g.510.peg.264.
- ATP [cytosol] + Glycyl-L-glutamine [extracellular space] + H2O [cytosol] → ADP [cytosol] + Glycyl-L-glutamine [cytosol] + H+ [cytosol] + phosphate [cytosol]. Glycyl-L-glutamine transport via ABC system, encoded by g.510.peg.562 or g.510.peg.160 or g.510.peg.26 or (g.510.peg.1875 or g.510.peg.829 or g.510.peg.1106 or g.510.peg.477 or g.510.peg.1731).
- ATP [cytosol] + Glycyl-L-glutamate [extracellular space] + H2O [cytosol] → ADP [cytosol] + Glycyl-L-glutamate [cytosol] + H+ [cytosol] + phosphate [cytosol]. Glycyl-L-glutamate transport via ABC system, encoded by g.510.peg.562 or g.510.peg.160 or g.510.peg.26 or (g.510.peg.1106 or g.510.peg.829 or g.510.peg.1875 or g.510.peg.1731 or g.510.peg.477).
- Glycylleucine [extracellular space] + H+ [extracellular space] → Glycylleucine [cytosol] + H+ [cytosol]. Transport of Glycylleucine by the Apical Pept1 Amino Acid Transporters, encoded by g.510.peg.562 or g.510.peg.160 or g.510.peg.26 or (g.510.peg.477 or g.510.peg.1731 or g.510.peg.1875 or g.510.peg.829 or g.510.peg.1106).
- ATP [cytosol] + Glycyl-L-methionine [extracellular space] + H2O [cytosol] → ADP [cytosol] + Glycyl-L-methionine [cytosol] + H+ [cytosol] + phosphate [cytosol]. Glycyl-L-methionine transport via ABC system, encoded by g.510.peg.562 or g.510.peg.160 or g.510.peg.26 or (g.510.peg.1731 or g.510.peg.477 or g.510.peg.1106 or g.510.peg.829 or g.510.peg.1875).
- ATP [cytosol] + Glycylphenylalanine [extracellular space] + H2O [cytosol] → ADP [cytosol] + Glycylphenylalanine [cytosol] + H+ [cytosol] + phosphate [cytosol]. Glycyl-L-phenylalanine transport via ABC system, encoded by g.510.peg.562 or g.510.peg.160 or g.510.peg.26 or (g.510.peg.1106 or g.510.peg.829 or g.510.peg.1875 or g.510.peg.1731 or g.510.peg.477).
- ATP [cytosol] + Glycylproline [extracellular space] + H2O [cytosol] → ADP [cytosol] + Glycylproline [cytosol] + H+ [cytosol] + phosphate [cytosol]. Glycyl-L-proline transport via ABC system, encoded by g.510.peg.562 or g.510.peg.160 or g.510.peg.26 or (g.510.peg.477 or g.510.peg.1731 or g.510.peg.1875 or g.510.peg.829 or g.510.peg.1106).
- ATP [cytosol] + Glycyl-L-tyrosine [extracellular space] + H2O [cytosol] → ADP [cytosol] + Glycyl-L-tyrosine [cytosol] + H+ [cytosol] + phosphate [cytosol]. Glycyl-L-tyrosine transport via ABC system, encoded by g.510.peg.562 or g.510.peg.160 or g.510.peg.26 or (g.510.peg.829 or g.510.peg.1875 or g.510.peg.1106 or g.510.peg.477 or g.510.peg.1731).
- Glycine [extracellular space] + H+ [extracellular space] ⇌ Glycine [cytosol] + H+ [cytosol]. Glycine Reversible Transport via Proton Symport, no gene assigned.
- Guanine [extracellular space] ⇌ Guanine [cytosol]. Transport of Guanine, no gene assigned.
- Guanine [extracellular space] + H+ [extracellular space] → Guanine [cytosol] + H+ [cytosol]. guanine transport in via proton symport, no gene assigned.
- H2O [extracellular space] ⇌ H2O [cytosol]. H2O Transport via Diffusion, encoded by unknown gene.
- ATP [cytosol] + H2O [cytosol] + Protoheme [extracellular space] → ADP [cytosol] + H+ [cytosol] + Protoheme [cytosol] + phosphate [cytosol]. Heme transport via ABC system (EC 3.6.3.41), encoded by unknown gene.
- ATP [cytosol] + H2O [cytosol] + Hg2+ [cytosol] → ADP [cytosol] + H+ [cytosol] + Hg2+ [extracellular space] + phosphate [cytosol]. Mercury (Hg+2) ABC transporter, encoded by g.510.peg.201 or g.510.peg.1340.
- H+ [cytosol] + histamium [cytosol] → H+ [extracellular space] + histamium [extracellular space]. Histamine transport out via proton symport, no gene assigned.
- H+ [extracellular space] + L-histidine [extracellular space] ⇌ H+ [cytosol] + L-histidine [cytosol]. L-histidine reversible transport via proton symport, no gene assigned.
- ATP [cytosol] + H2O [cytosol] + L-isoleucine [extracellular space] → ADP [cytosol] + H+ [cytosol] + L-isoleucine [cytosol] + phosphate [cytosol]. L-isoleucine transport via ABC system, encoded by g.510.peg.1288 or g.510.peg.1396 or g.510.peg.1836 or g.510.peg.1458 or g.510.peg.1277.
- H+ [extracellular space] + L-isoleucine [extracellular space] ⇌ H+ [cytosol] + L-isoleucine [cytosol]. L-isoleucine reversible transport via proton symport, encoded by g.510.peg.1058 or g.510.peg.1436 or g.510.peg.1352.
- Lactose [extracellular space] + Phosphoenolpyruvate [cytosol] → Lactose 6-phosphate [cytosol] + pyruvate [cytosol]. Lactose transport via PEP:Pyr PTS, encoded by g.510.peg.1929 or g.510.peg.1073 or g.510.peg.1929.
- ATP [cytosol] + H2O [cytosol] + L-leucine [extracellular space] → ADP [cytosol] + H+ [cytosol] + L-leucine [cytosol] + phosphate [cytosol]. L-leucine transport via ABC system, encoded by g.510.peg.1288 or g.510.peg.1396 or g.510.peg.1836 or g.510.peg.1458 or g.510.peg.1277.
- H+ [extracellular space] + L-leucine [extracellular space] ⇌ H+ [cytosol] + L-leucine [cytosol]. L-leucine reversible transport via proton symport, encoded by g.510.peg.1352 or g.510.peg.1058 or g.510.peg.1436.
- H+ [extracellular space] + L-lysinium(1+) [extracellular space] ⇌ H+ [cytosol] + L-lysinium(1+) [cytosol]. L-lysine reversible transport via proton symport, no gene assigned.
- H+ [extracellular space] + (S)-lactate [extracellular space] ⇌ H+ [cytosol] + (S)-lactate [cytosol]. L-Lactate Reversible Transport via Proton Symport, no gene assigned.
- ATP [cytosol] + H2O [cytosol] + Maltohexaose [extracellular space] → ADP [cytosol] + H+ [cytosol] + Maltohexaose [cytosol] + phosphate [cytosol]. maltohexaose transport via ABC system, encoded by g.510.peg.468 or g.510.peg.328 or g.510.peg.598.
- ATP [cytosol] + H2O [cytosol] + maltotriose [extracellular space] → ADP [cytosol] + H+ [cytosol] + maltotriose [cytosol] + phosphate [cytosol]. Maltotriose transport via ABC system (EC 3.6.3), encoded by g.510.peg.598 and g.510.peg.328 and unknown gene and g.510.peg.468.
- ATP [cytosol] + H2O [cytosol] + Maltose [extracellular space] → ADP [cytosol] + H+ [cytosol] + Maltose [cytosol] + phosphate [cytosol]. maltose transport via ABC system (EC 3.6.3.19), encoded by ((g.510.peg.692 or g.510.peg.2059 or g.510.peg.211) and (g.510.peg.2159 or g.510.peg.1186 or g.510.peg.398 or g.510.peg.659) and (g.510.peg.262 or g.510.peg.2152)) or g.510.peg.1044 or (g.510.peg.598 and g.510.peg.328 and g.510.peg.468).
- Maltose [extracellular space] + Phosphoenolpyruvate [cytosol] → Maltose 6-phosphate [cytosol] + pyruvate [cytosol]. maltose transport via PEP:Pyr PTS, encoded by unknown gene and g.510.peg.909 and g.510.peg.162 and g.510.peg.909.
- ATP [cytosol] + H2O [cytosol] + mannotriose (beta-1,4) [extracellular space] → ADP [cytosol] + H+ [cytosol] + mannotriose (beta-1,4) [cytosol] + phosphate [cytosol]. mannotriose transport via ABC transporter, no gene assigned.
- ATP [cytosol] + H2O [cytosol] + D-Mannose [extracellular space] → ADP [cytosol] + H+ [cytosol] + D-Mannose [cytosol] + phosphate [cytosol]. mannose transport via ABC transporter, no gene assigned.
- D-Mannose [extracellular space] + Phosphoenolpyruvate [cytosol] → D-Mannose 6-phosphate [cytosol] + pyruvate [cytosol]. D-mannose transport via PEP:Pyr PTS, encoded by g.510.peg.826 or (unknown gene and g.510.peg.67 and g.510.peg.162 and g.510.peg.942 and g.510.peg.67).
- ATP [cytosol] + H2O [cytosol] + L-methionyl-L-alanine [extracellular space] → ADP [cytosol] + H+ [cytosol] + L-methionyl-L-alanine [cytosol] + phosphate [cytosol]. L-methionyl-L-alanine transport via ABC system, encoded by g.510.peg.562 or g.510.peg.160 or g.510.peg.26 or (g.510.peg.1731 or g.510.peg.477 or g.510.peg.1106 or g.510.peg.829 or g.510.peg.1875).
- ATP [cytosol] + H2O [cytosol] + D-Methionine [extracellular space] → ADP [cytosol] + H+ [cytosol] + D-Methionine [cytosol] + phosphate [cytosol]. D-methionine transport via ABC system, encoded by unknown genes and g.510.peg.1466.
- ATP [cytosol] + H2O [cytosol] + L-Methionine Sulfoxide [extracellular space] → ADP [cytosol] + H+ [cytosol] + L-Methionine Sulfoxide [cytosol] + phosphate [cytosol]. L-methionine S-oxide transport via ABC system, encoded by unknown genes and g.510.peg.1466.
- L-Methionine Sulfoxide + Reduced thioredoxin ⇌ H2O + L-methionine + Oxidized thioredoxin in the cytosol. L-methionine-S-oxide reductase, reversible, encoded by g.510.peg.858 or g.510.peg.1042.
- H+ [extracellular space] + L-methionine [extracellular space] ⇌ H+ [cytosol] + L-methionine [cytosol]. L-methionine reversible transport via proton symport, no gene assigned.
- ATP [cytosol] + H2O [cytosol] + L-methionine-R-sulfoxide [extracellular space] → ADP [cytosol] + H+ [cytosol] + L-methionine-R-sulfoxide [cytosol] + phosphate [cytosol]. L-methionine R-oxide transport via ABC system, encoded by unknown genes and g.510.peg.1466.
- ATP [cytosol] + H2O [cytosol] + L-methionine [extracellular space] → ADP [cytosol] + H+ [cytosol] + L-methionine [cytosol] + phosphate [cytosol]. L-methionine transport via ABC system, encoded by unknown genes and g.510.peg.1466.
- Menaquinone 8 [cytosol] ⇌ Menaquinone 8 [extracellular space]. Menaquinone Secretion/ Uptake (Menaquinone 8), no gene assigned.
- D-Mannitol [extracellular space] + Phosphoenolpyruvate [cytosol] → D-Mannitol 1-phosphate [cytosol] + pyruvate [cytosol]. mannitol transport via PEP:Pyr PTS, encoded by g.510.peg.162 and unknown genes.
- ATP [cytosol] + H2O [cytosol] + Mn2+ [extracellular space] → ADP [cytosol] + H+ [cytosol] + Mn2+ [cytosol] + phosphate [cytosol]. manganese transport via ABC system (EC 3.6.3.35), encoded by g.510.peg.419 and g.510.peg.863 and unknown genes.
- H+ [extracellular space] + Mn2+ [extracellular space] → H+ [cytosol] + Mn2+ [cytosol]. manganese transport in via proton symport, encoded by g.510.peg.1239.
- H+ [cytosol] + Nicotinate [cytosol] ⇌ H+ [extracellular space] + Nicotinate [extracellular space]. Nicotinic acid transport by proton symport reversible, no gene assigned.
- H+ [extracellular space] + Sodium [cytosol] ⇌ H+ [cytosol] + Sodium [extracellular space]. Sodium Proton Antiporter (H:Na Is 1:1), encoded by (g.510.peg.1151 or g.510.peg.887) or (unknown gene and (g.510.peg.887 or g.510.peg.1151)).
- Ammonium [extracellular space] ⇌ Ammonium [cytosol]. Transport of Ammonium ion, no gene assigned.
- NMN [extracellular space] → NMN [cytosol]. NMN permease, encoded by g.510.peg.798.
- O2 [extracellular space] ⇌ O2 [cytosol]. O2 Transport (Diffusion), encoded by unknown gene.
- H+ [extracellular space] + Ornithine [extracellular space] ⇌ H+ [cytosol] + Ornithine [cytosol]. orntithine reversible transport in via proton symport, no gene assigned.
- ATP [cytosol] + H2O [cytosol] + Lead [cytosol] → ADP [cytosol] + H+ [cytosol] + Lead [extracellular space] + phosphate [cytosol]. Lead (Pb+2) ABC transporter, encoded by g.510.peg.201 or g.510.peg.1340.
- H+ [extracellular space] + L-phenylalanine [extracellular space] ⇌ H+ [cytosol] + L-phenylalanine [cytosol]. L-phenylalanine reversible transport via proton symport, no gene assigned.
- ATP [cytosol] + H2O [cytosol] + phosphate [extracellular space] → ADP [cytosol] + H+ [cytosol] + 2 phosphate [cytosol]. phosphate transport via ABC system (EC 3.6.3.27), encoded by (g.510.peg.545 or g.510.peg.444) and (g.510.peg.246 or g.510.peg.815) and g.510.peg.630 and g.510.peg.751.
- 3 Sodium [extracellular space] + phosphate [extracellular space] → 3 Sodium [cytosol] + phosphate [cytosol]. PIt7ir, encoded by g.510.peg.988.
- ATP [cytosol] + H2O [cytosol] + (R)-Pantothenate [extracellular space] → ADP [cytosol] + H+ [cytosol] + phosphate [cytosol] + (R)-Pantothenate [cytosol]. Pantothenate transport via ECF transporter, no gene assigned.
- propionate [cytosol] → propionate [extracellular space]. propionate transporter, irreversible, no gene assigned.
- H+ [extracellular space] + L-proline [extracellular space] ⇌ H+ [cytosol] + L-proline [cytosol]. L-Proline Reversible Transport via Proton Symport, no gene assigned.
- ATP [cytosol] + H2O [cytosol] + Ubiquinone-8 [extracellular space] → ADP [cytosol] + H+ [cytosol] + phosphate [cytosol] + Ubiquinone-8 [cytosol]. Ubiquinone-8 uptake via ABC transporter, no gene assigned.
- H+ [extracellular space] + Riboflavin [extracellular space] ⇌ H+ [cytosol] + Riboflavin [cytosol]. riboflavin transport in via proton symport reversible, encoded by g.510.peg.1537.
- Phosphoenolpyruvate [cytosol] + Salicin [extracellular space] → pyruvate [cytosol] + Salicin 6-phosphate [cytosol]. salicin transport via PEP:Pyr PTS, encoded by unknown genes and g.510.peg.162.
- Phosphoenolpyruvate [cytosol] + D-glucitol [extracellular space] → pyruvate [cytosol] + D-Sorbitol 6-phosphate [cytosol]. D sorbitol transport via PEPPyr PTS, encoded by unknown genes and g.510.peg.162 and unknown gene.
- H+ [extracellular space] + L-serine [extracellular space] ⇌ H+ [cytosol] + L-serine [cytosol]. L-serine reversible transport via proton symport, no gene assigned.
- ATP [cytosol] + H2O [cytosol] + Siroheme [extracellular space] → ADP [cytosol] + H+ [cytosol] + phosphate [cytosol] + Siroheme [cytosol]. Siroheme transport via ABC system, no gene assigned.
- H+ [extracellular space] + sulfate [extracellular space] ⇌ H+ [cytosol] + sulfate [cytosol]. sulfate transport in via proton symport, encoded by unknown gene.
- ATP [cytosol] + H2O [cytosol] + Spermidine [extracellular space] → ADP [cytosol] + H+ [cytosol] + phosphate [cytosol] + Spermidine [cytosol]. spermidine transport via ABC system (EC 3.6.3.31), encoded by unknown gene.
- H+ [cytosol] + serotonin(1+) [cytosol] → H+ [extracellular space] + serotonin(1+) [extracellular space]. Dopamine transport out via proton symport, no gene assigned.
- ATP [cytosol] + H2O [cytosol] + Stachyose [extracellular space] → ADP [cytosol] + H+ [cytosol] + phosphate [cytosol] + Stachyose [cytosol]. stachyose transport via ABC system (import), no gene assigned.
- H+ [extracellular space] + Succinate [extracellular space] ⇌ H+ [cytosol] + Succinate [cytosol]. succinate transport via proton symport, no gene assigned.
- Phosphoenolpyruvate [cytosol] + Sucrose [extracellular space] → pyruvate [cytosol] + Sucrose 6-phosphate [cytosol]. sucrose transport via PEP:Pyr PTS, encoded by unknown gene and g.510.peg.162 and g.510.peg.2127 and g.510.peg.2127.
- H+ [extracellular space] + Thymidine [extracellular space] ⇌ H+ [cytosol] + Thymidine [cytosol]. Thymidine Transport in via Proton Symport Reversible, no gene assigned.
- ATP [cytosol] + H2O [cytosol] + Thiamin [extracellular space] → ADP [cytosol] + H+ [cytosol] + phosphate [cytosol] + Thiamin [cytosol]. thiamine transport via ABC system, encoded by unknown gene and g.510.peg.1705 and g.510.peg.1580.
- H+ [extracellular space] + L-threonine [extracellular space] ⇌ H+ [cytosol] + L-threonine [cytosol]. L-threonine reversible transport via proton symport, no gene assigned.
- Phosphoenolpyruvate [cytosol] + Trehalose [extracellular space] → pyruvate [cytosol] + alpha,alpha-Trehalose 6-phosphate [cytosol]. trehalose transport via PEP:Pyr PTS (EC 2.7.1.69), encoded by unknown genes and g.510.peg.162 and unknown gene.
- H+ [cytosol] + tryptaminium [cytosol] → H+ [extracellular space] + tryptaminium [extracellular space]. Tryptamine transport out via proton symport, no gene assigned.
- H+ [extracellular space] + tyraminium [extracellular space] ⇌ H+ [cytosol] + tyraminium [cytosol]. Tyramine transport in via proton symport reversible, no gene assigned.
- H+ [extracellular space] + L-tyrosine [extracellular space] ⇌ H+ [cytosol] + L-tyrosine [cytosol]. L-tyrosine reversible transport via proton symport, no gene assigned.
- H+ [extracellular space] + uracil [extracellular space] → H+ [cytosol] + uracil [cytosol]. uracil transport in via proton symport, encoded by g.510.peg.1592.
- H+ [extracellular space] + Uridine [extracellular space] ⇌ H+ [cytosol] + Uridine [cytosol]. Uridine Transport in via Proton Symport Reversible, no gene assigned.
- ATP [cytosol] + H2O [cytosol] + L-valine [extracellular space] → ADP [cytosol] + H+ [cytosol] + phosphate [cytosol] + L-valine [cytosol]. L-valine transport via ABC system, encoded by g.510.peg.1288 or g.510.peg.1396 or g.510.peg.1836 or g.510.peg.1458 or g.510.peg.1277.
- H+ [extracellular space] + L-valine [extracellular space] ⇌ H+ [cytosol] + L-valine [cytosol]. L-valine reversible transport via proton symport, encoded by g.510.peg.1058 or g.510.peg.1436 or g.510.peg.1352.
- H+ [extracellular space] + Xanthine [extracellular space] → H+ [cytosol] + Xanthine [cytosol]. xanthine transport in via proton symport, encoded by g.510.peg.2041 or g.510.peg.374.
- Chloride [extracellular space] ⇌ Chloride [cytosol]. Major Facilitator(MFS) TCDB:2.A.1.14.6, encoded by g.510.peg.1883 or g.510.peg.466.
- ATP [cytosol] + Cu2+ [extracellular space] + H2O [cytosol] → ADP [cytosol] + Cu2+ [cytosol] + H+ [cytosol] + phosphate [cytosol]. Copper transport via ABC system (EC 3.6.3.4), encoded by g.510.peg.201 or g.510.peg.1340.
- ATP [cytosol] + Cu2+ [cytosol] + H2O [cytosol] → ADP [cytosol] + Cu2+ [extracellular space] + H+ [cytosol] + phosphate [cytosol]. Copper export via ATPase (EC 3.6.3, 3.6.3.4), encoded by g.510.peg.1340 or g.510.peg.201.
- ATP [cytosol] + H2O [cytosol] + magnesium [extracellular space] → ADP [cytosol] + H+ [cytosol] + magnesium [cytosol] + phosphate [cytosol]. magnesium transport via ABC system (EC 3.6.3.2), encoded by unknown gene.
- magnesium [cytosol] ⇌ magnesium [extracellular space]. magnesium transport in/out via permease (no H+), encoded by g.510.peg.831 or g.510.peg.517 or g.510.peg.729.
- H+ [extracellular space] + Nitrite [extracellular space] ⇌ H+ [cytosol] + Nitrite [cytosol]. nitrite transport in via proton symport, reversible, encoded by g.510.peg.1124.
- Nitrite [cytosol] + Nitrate [extracellular space] → Nitrite [extracellular space] + Nitrate [cytosol]. nitrate transport in via nitrite antiport, no gene assigned.
- ATP [cytosol] + H2O [cytosol] + D-ribose [cytosol] → ADP [cytosol] + H+ [cytosol] + phosphate [cytosol] + D-ribose [extracellular space]. D-ribose transport out via ABC system, encoded by g.510.peg.141 and g.510.peg.759 and g.510.peg.228 and unknown gene.
- ATP [cytosol] + H2O [cytosol] + D-ribose [extracellular space] → ADP [cytosol] + H+ [cytosol] + phosphate [cytosol] + D-ribose [cytosol]. D-ribose transport via ABC system (EC 3.6.3.17), encoded by g.510.peg.141 and g.510.peg.759 and g.510.peg.228 and unknown gene.